Valine, leucine and isoleucine biosynthesis - Streptacidiphilus sp. PB12-B1b
KEGG pathway stpz00290
Organism: Streptacidiphilus sp. PB12-B1b (Prokaryotes > Bacteria > Actinomycetota > Kitasatosporales)
The steps and any description are KEGG's general ones. This genome's genes are matched to them by orthology.
Only part of this genome's gene assignments is listed here.
Class: Metabolism > Amino acid metabolism

## Reactions
* Pyruvate => (S)-2-Acetolactate. (S)-2-Acetolactate + CO2 <=> 2 Pyruvate (R00226, EC 2.2.1.6). Catalysed by acetolactate synthase I/III small subunit: ilvN (GXW83_27995).
* 2-Oxobutanoate => (S)-2-Aceto-2-hydroxybutanoate. Pyruvate + 2-Oxobutanoate <=> (S)-2-Aceto-2-hydroxybutanoate + CO2 (R08648, EC 2.2.1.6). Catalysed by acetolactate synthase I/III small subunit: ilvN.
* (R)-2-Methylmalate => 2-Methylmaleate. (R)-2-Methylmalate <=> 2-Methylmaleate + H2O (R03896, EC 4.2.1.35). Catalysed by 3-isopropylmalate/(R)-2-methylmalate dehydratase small subunit: leuD (GXW83_27830).
* 2-Methylmaleate => D-erythro-3-Methylmalate. 2-Methylmaleate + H2O <=> D-erythro-3-Methylmalate (R03898, EC 4.2.1.35). Catalysed by 3-isopropylmalate/(R)-2-methylmalate dehydratase small subunit: leuD.
* alpha-Isopropylmalate <=> 2-Isopropylmaleate. alpha-Isopropylmalate <=> 2-Isopropylmaleate + H2O (R03968, EC 4.2.1.33). Catalysed by 3-isopropylmalate/(R)-2-methylmalate dehydratase small subunit: leuD.
* (2R,3S)-3-Isopropylmalate <=> 2-Isopropylmaleate. (2R,3S)-3-Isopropylmalate <=> 2-Isopropylmaleate + H2O (R04001, EC 4.2.1.33). Catalysed by 3-isopropylmalate/(R)-2-methylmalate dehydratase small subunit: leuD.

## Modules complete in this genome
* Isoleucine biosynthesis, threonine => 2-oxobutanoate => isoleucine (M00570)
